One subsystem of SGB_006 (petemeng/metagenomics-best-practices), a genome-scale metabolic model of an organism or community that the file does not name: 4 reactions and 5 genes.

reaction | equation | compartment | EC | gene rule | PMID
L-arogenate hydro-lyase (decarboxylating; L-phenylalanine-forming) | H+ + Pretyrosine -> H2O + CO2 + L-Phenylalanine | cytosol | 4.2.1.51 | SGB_006__k141_15128_3 | -
Chorismate pyruvatemutase | Chorismate -> Prephenate | cytosol | 5.4.99.5 | SGB_006__k141_15128_3 or SGB_006__k141_211_6 or SGB_006__k141_47997_12 | -
prephenate hydro-lyase (decarboxylating; phenylpyruvate-forming) | H+ + Prephenate -> H2O + CO2 + Phenylpyruvate | cytosol | 4.2.1.51 | SGB_006__k141_15128_3 | -
L-arogenate:2-oxoglutarate aminotransferase | Oxaloacetate + Pretyrosine <-> L-Aspartate + Prephenate | cytosol | 2.6.1.1, 2.6.1.57, 2.6.1.27 | SGB_006__k141_36432_2 or SGB_006__k141_54292_2 | -

Subsystem: L-phenylalanine biosynthesis II